One subsystem of biomass (sysbiolux/ISB705MetabolicNetworkModeling), a genome-scale metabolic model of Homo sapiens: 5 reactions and 7 genes.

- H2O + Hyaluronic acid → D-Glucuronic acid + Hyaluronan Degradation Product 1 in the lysosome. "Beta-Glucuronidase, Lysosomal", encoded by GUSB or HYAL3.
- H2O + Hyaluronan Degradation Product 1 → N-Acetyl-D-glucosamine + "Hyaluronan biosynthesis, precursor 1" in the lysosome. "Beta-N-Acetylhexosaminidase, Lysosomal", encoded by (HEXA and HEXB) or HEXA or HEXB.
- 2 H2O + "Hyaluronan biosynthesis, precursor 1" → N-Acetyl-D-glucosamine + D-Glucuronic acid in the lysosome. "Beta-Glucuronidase, Lysosomal", encoded by GUSB.
- Uridine diphosphate-N-acetylglucosamine [cytosol] + Uridine diphosphate glucuronic acid [cytosol] → 2 Hydrogen Ion [cytosol] + 2 Uridine 5'-diphosphate [cytosol] + "Hyaluronan biosynthesis, precursor 1" [extracellular space]. Hyaluronan Synthase, encoded by HAS3 or HAS1 or HAS3 or HAS2.
- Uridine diphosphate-N-acetylglucosamine [cytosol] + Uridine diphosphate glucuronic acid [cytosol] + "Hyaluronan biosynthesis, precursor 1" [extracellular space] → 2 Hydrogen Ion [cytosol] + 2 Uridine 5'-diphosphate [cytosol] + Hyaluronic acid [extracellular space]. Hyaluronan Synthase, encoded by HAS3 or HAS1 or HAS3 or HAS2.

Subsystem: Hyaluronan metabolism